A KEGG organism pathway
Organism: Pseudoalteromonas sp. KAN5 (Prokaryotes > Bacteria > other Gammaproteobacteria > Pseudoalteromonas)
Projected from a reference pathway through KEGG orthologs, so not all of it need apply to this organism.
Only part of this genome's gene assignments is listed here.

Reaction sequence 1
Step 1: Chorismate <=> 4-Hydroxybenzoate. 4-Hydroxybenzoate + Pyruvate <=> Chorismate (R01302, EC 4.1.3.40). Catalysed by chorismate lyase: ubiC (KAN5_22910).
Step 2: 4-Hydroxybenzoate + all-trans-Polyprenyl diphosphate => 4-Hydroxy-3-polyprenylbenzoate. all-trans-Polyprenyl diphosphate + 4-Hydroxybenzoate <=> 4-Hydroxy-3-polyprenylbenzoate + Diphosphate (R05000, EC 2.5.1.39). Catalysed by 4-hydroxybenzoate polyprenyltransferase: ubiA (KAN5_22900).
Step 3: 4-Hydroxy-3-polyprenylbenzoate => 2-Polyprenylphenol. 2-Polyprenylphenol + CO2 <=> 4-Hydroxy-3-polyprenylbenzoate (R04985, EC 4.1.1.98). Catalysed by 4-hydroxy-3-polyprenylbenzoate decarboxylase: ubiD (KAN5_30260); flavin prenyltransferase: ubiX (KAN5_22740).
Step 4: 2-Polyprenylphenol => 2-Polyprenyl-6-hydroxyphenol. 2-Polyprenylphenol + NADPH + H+ + Oxygen <=> 2-Polyprenyl-6-hydroxyphenol + NADP+ + H2O (R08768, EC 1.14.13.240). Catalysed by 2-polyprenylphenol 6-hydroxylase: visC (KAN5_02770).
Step 5: 2-Polyprenyl-6-hydroxyphenol => 2-Polyprenyl-6-methoxyphenol. 2-Polyprenyl-6-hydroxyphenol + S-Adenosyl-L-methionine <=> 2-Polyprenyl-6-methoxyphenol + S-Adenosyl-L-homocysteine (R08769, EC 2.1.1.222). Catalysed by 2-polyprenyl-6-hydroxyphenyl methylase / 3-demethylubiquinone-9 3-methyltransferase: ubiG (KAN5_10670).
Step 6: 2-Polyprenyl-6-methoxyphenol => 2-Methoxy-6-all-trans-polyprenyl-1,4-benzoquinol. 2-Polyprenyl-6-methoxyphenol + Oxygen <=> 2-Methoxy-6-all-trans-polyprenyl-1,4-benzoquinol + H2O (R12658, EC 1.14.13.-). Catalysed by 2-octaprenyl-6-methoxyphenol hydroxylase: KAN5_02760.
Step 7: 2-Methoxy-6-all-trans-polyprenyl-1,4-benzoquinol => 5-Methoxy-2-methyl-3-(all-trans-polyprenyl)benzene-1,4-diol. S-Adenosyl-L-methionine + 2-Methoxy-6-all-trans-polyprenyl-1,4-benzoquinol <=> S-Adenosyl-L-homocysteine + 5-Methoxy-2-methyl-3-(all-trans-polyprenyl)benzene-1,4-diol (R09737, EC 2.1.1.201). Catalysed by demethylmenaquinone methyltransferase / 2-methoxy-6-polyprenyl-1,4-benzoquinol methylase: ubiE (KAN5_29500).
Step 8: 5-Methoxy-2-methyl-3-(all-trans-polyprenyl)benzene-1,4-diol => 3-Demethylubiquinol. 5-Methoxy-2-methyl-3-(all-trans-polyprenyl)benzene-1,4-diol + Reduced acceptor + Oxygen <=> 3-Demethylubiquinol + Acceptor + H2O (R12067, EC 1.14.99.60). Catalysed by 3-demethoxyubiquinol 3-hydroxylase: KAN5_17020.
Step 9: 3-Demethylubiquinol => Ubiquinol. S-Adenosyl-L-methionine + 3-Demethylubiquinol <=> S-Adenosyl-L-homocysteine + Ubiquinol (R12657, EC 2.1.1.64). Catalysed by 2-polyprenyl-6-hydroxyphenyl methylase / 3-demethylubiquinone-9 3-methyltransferase: ubiG.

Further reactions
* 1,4-Dihydroxy-2-naphthoyl-CoA => 1,4-Dihydroxy-2-naphthoate. 1,4-Dihydroxy-2-naphthoyl-CoA + H2O <=> 1,4-Dihydroxy-2-naphthoate + CoA (R07262, EC 3.1.2.28). Catalysed by 1,4-dihydroxy-2-naphthoyl-CoA hydrolase: KAN5_26340.
* Demethylmenaquinol => Menaquinol. Demethylmenaquinol + S-Adenosyl-L-methionine <=> Menaquinol + S-Adenosyl-L-homocysteine (R09736, EC 2.1.1.163). Catalysed by demethylmenaquinone methyltransferase / 2-methoxy-6-polyprenyl-1,4-benzoquinol methylase: ubiE.
* Phylloquinone => Phylloquinol. Phylloquinone + NADH + H+ <=> Phylloquinol + NAD+ (R03816, EC 1.6.5.2). Catalysed by NAD(P)H dehydrogenase (quinone): KAN5_07580.
* Links 2-Polyprenyl-3-methyl-6-methoxy-1,4-benzoquinone and 2-Polyprenyl-3-methyl-5-hydroxy-6-methoxy-1,4-benzoquinone. 2-Polyprenyl-3-methyl-6-methoxy-1,4-benzoquinone + Reduced acceptor + Oxygen <=> 2-Polyprenyl-3-methyl-5-hydroxy-6-methoxy-1,4-benzoquinone + Acceptor + H2O (R08775, EC 1.14.13.-). Catalysed by 3-demethoxyubiquinol 3-hydroxylase: KAN5_17020.
* Menaquinone => Menaquinol. Menaquinone + H+ + NADH <=> Menaquinol + NAD+ (R02964, EC 1.6.5.2). Catalysed by NAD(P)H dehydrogenase (quinone): KAN5_07580.
* 2-Polyprenyl-6-methoxyphenol + Oxygen <=> 2-Polyprenyl-6-methoxy-1,4-benzoquinone + H2O (R08773, EC 1.14.13.-). Catalysed by 2-octaprenyl-6-methoxyphenol hydroxylase: KAN5_02760.
* 2-Polyprenyl-6-methoxy-1,4-benzoquinone + S-Adenosyl-L-methionine <=> 2-Polyprenyl-3-methyl-6-methoxy-1,4-benzoquinone + S-Adenosyl-L-homocysteine (R08774). Catalysed by demethylmenaquinone methyltransferase / 2-methoxy-6-polyprenyl-1,4-benzoquinol methylase: ubiE.

This pathway is Ubiquinone and other terpenoid-quinone biosynthesis - Pseudoalteromonas sp. KAN5.
KEGG pathway pska00130
Class: Metabolism > Metabolism of cofactors and vitamins

Modules complete in this genome
* Ubiquinone biosynthesis, prokaryotes, chorismate (+ polyprenyl-PP) => ubiquinol (M00117)
